GCA_014131695.1 (dienerlab/2026_strain_course): L-isoleucine biosynthesis V
Organism: an organism or community that the file does not name
6 reactions and 1 gene.

1. Acetate:CoA ligase (AMP-forming), EC 6.2.1.1
   ATP + CoA + Acetate -> PPi + H+ + AMP + Acetyl-CoA  (cytosol)
   KEGG R00235; MetaNetX MNXR95413

2. ATP:acetate adenylyltransferase, EC 6.2.1.1
   ATP + Acetate -> PPi + Acetyl adenylate  (cytosol)
   KEGG R00316; MetaNetX MNXR105307

3. acetyl adenylate:CoA acetyltransferase, EC 6.2.1.1
   CoA + Acetyl adenylate -> H+ + AMP + Acetyl-CoA  (cytosol)
   KEGG R00236; MetaNetX MNXR105304

4. L-Leucine:2-oxoglutarate aminotransferase, EC 2.6.1.42
   2-Oxoglutarate + L-Leucine <-> L-Glutamate + 4MOP  (cytosol)
   Genes: CP036346_1_1591
   KEGG R01090; MetaNetX MNXR96229

5. L-Valine:2-oxoglutarate aminotransferase, EC 2.6.1.42
   2-Oxoglutarate + L-Valine <-> L-Glutamate + 3-Methyl-2-oxobutanoate  (cytosol)
   Genes: CP036346_1_1591
   KEGG R01214; MetaNetX MNXR96230

6. L-Isoleucine:2-oxoglutarate aminotransferase, EC 2.6.1.42
   2-Oxoglutarate + L-Isoleucine <-> L-Glutamate + 3MOP  (cytosol)
   Genes: CP036346_1_1591
   KEGG R02199; MetaNetX MNXR96228